A KEGG organism pathway
Organism: Cronobacter sakazakii Sp291 (Prokaryotes > Bacteria > Enterobacteria > Cronobacter)
Derived from the reference map by orthology, which does not show that the pathway is active here.

Interactions and regulation (reference wiring, genes placed by orthology):
* Orthophosphate is linked to phoR (relation type not given).
* phoR activates CSSP291_13825 [phoB] by phosphorylation.
* Magnesium cation is linked to CSSP291_10490 [phoQ] (relation type not given).
* CSSP291_10490 [phoQ] activates CSSP291_10485 [phoP] by phosphorylation.
* Polymyxin B is linked to CSSP291_10490 [phoQ] (relation type not given).
* Potassium cation is linked to envZ (relation type not given).
* envZ activates ompR by phosphorylation.
* ompR induces expression of CSSP291_04915 [ompC] and CSSP291_11250 [ompF].
* CSSP291_09375 [rstB] activates CSSP291_09360 [rstA] by phosphorylation.
* cpxA activates CSSP291_19105 [cpxR] by phosphorylation.
* CSSP291_19105 [cpxR] induces expression of CSSP291_14705 [degP] and CSSP291_16285 [mzrA].
* CSSP291_16285 [mzrA] activates envZ.
* CSSP291_15455 [creC] activates CSSP291_15460 [creB] by phosphorylation.
* D-Glucose is linked to the complex of CSSP291_04900 [rcsC] + rcsF (relation type not given).
* The complex of CSSP291_04900 [rcsC] + rcsF activates CSSP291_04910 [rcsD] by phosphorylation.
* CSSP291_04910 [rcsD] activates the complex of rcsA + CSSP291_04905 [rcsB] by phosphorylation.
* CSSP291_06425 [sdiA] activates CSSP291_06435 [uvrY].
* CSSP291_02880 [csrA] induces expression of CSSP291_02630 [barA].
* CSSP291_02630 [barA] activates CSSP291_06435 [uvrY] by phosphorylation.
* Fe3+ is linked to CSSP291_16595 [basS] (relation type not given).
* CSSP291_16595 [basS] activates CSSP291_16590 [basR] by phosphorylation.
* Copper is linked to CSSP291_21063 [cusS]/CSSP291_21163 [cusS] (relation type not given).
* CSSP291_21063 [cusS]/CSSP291_21163 [cusS] activates CSSP291_21073 [cusR]/CSSP291_21158 [cusR] by phosphorylation.
* CSSP291_21073 [cusR]/CSSP291_21158 [cusR] induces expression of CSSP291_21153 [cusC], CSSP291_21148 [cusF], CSSP291_21143 [cusB] and CSSP291_21138 [cusA].
* CSSP291_05430 [baeS] activates CSSP291_05425 [baeR] by phosphorylation.
* CSSP291_05425 [baeR] induces expression of CSSP291_05435 [mdtD] and CSSP291_03830 [acrD].
* CSSP291_05425 [baeR] represses expression of CSSP291_05450 [mdtA], CSSP291_05445 [mdtB] and CSSP291_05440 [mdtC].
* Potassium cation activates CSSP291_12500 [kdpD].
* CSSP291_12500 [kdpD] activates CSSP291_12505 [kdpE] by phosphorylation.
* CSSP291_12505 [kdpE] induces expression of CSSP291_12485 [kdpA], CSSP291_12490 [kdpB], CSSP291_12495 [kdpC] and CSSP291_12480 [kdpF].
* Ubiquinone/Menaquinone/2-Demethylmenaquinone inhibits CSSP291_16730 [arcB].
* CSSP291_16730 [arcB] activates CSSP291_15445 [arcA] by phosphorylation.
* CSSP291_04850 [tctE] activates CSSP291_04845 [tctD] by phosphorylation.
* CSSP291_04845 [tctD] induces expression of CSSP291_04830 [tctA], CSSP291_04835 [tctB] and CSSP291_04840 [tctC].
* CSSP291_14690 [glnD] activates CSSP291_03495 [glnB].
* CSSP291_03495 [glnB] activates glnL.
* glnL activates glnG by phosphorylation.
* glnG induces expression of glnA.
* Nitrogen is linked to glnL (relation type not given).
* CSSP291_03480 [glrK] activates the complex of CSSP291_03490 [glrR] + CSSP291_16695 [rpoN] by phosphorylation.
* The complex of CSSP291_06570 [cheA] + CSSP291_16195 [aer] group (CSSP291_16195 [aer], CSSP291_15735 [tsr], CSSP291_00935 [tsr], CSSP291_08705 [tsr], CSSP291_01105 [tsr], CSSP291_01530 [tar], CSSP291_20678 [tar], CSSP291_06605 [tar], CSSP291_16190 [tar], CSSP291_09025 [tar], CSSP291_08350 [trg], CSSP291_10420 [trg], CSSP291_09140 [trg], CSSP291_00870 [mcp], CSSP291_05365 [mcp], CSSP291_02830 [mcp], CSSP291_07345 [mcp], CSSP291_10465 [mcp], CSSP291_13390 [mcp], CSSP291_17645 [mcp], CSSP291_20948 [mcp]) + CSSP291_06575 [cheW] activates CSSP291_06625 [cheY], CSSP291_06620 [cheB] and CSSP291_10380 [cheV] by phosphorylation.
* CSSP291_06620 [cheB] inhibits CSSP291_16195 [aer] group by demethylation.
* CSSP291_06615 [cheR] activates CSSP291_16195 [aer] group by methylation.
* Citrate is linked to CSSP291_01425 [dpiB] (relation type not given).
* CSSP291_01425 [dpiB] activates CSSP291_01420 [dpiA] by phosphorylation.
* CSSP291_01420 [dpiA] induces expression of CSSP291_01440 [citC], CSSP291_01445 [citD], CSSP291_01450 [citE], CSSP291_01455 [citF], CSSP291_01460 [citX] and CSSP291_01465 [citG].
* CSSP291_10780 [flgM] inhibits fliA.

Genes:
* phoR (CSSP291_13820): phosphate regulon sensor protein [K07636; EC 2.7.13.3]
* CSSP291_13825: transcriptional regulator PhoB [K07657]
* CSSP291_18535: phosphate ABC transporter periplasmic substrate-binding protein PstS [K02040]
* CSSP291_10490: sensor protein PhoQ [K07637; EC 2.7.13.3]
* CSSP291_10485: DNA-binding transcriptional regulator PhoP [K07660]
* envZ (CSSP291_19970): osmolarity sensor protein [K07638; EC 2.7.13.3]
* ompR (CSSP291_19965): osmolarity response regulator [K07659]
* CSSP291_04915: outer membrane porin protein C [K09475]
* CSSP291_11250: outer membrane protein F [K09476]
* cpxA (CSSP291_19100): two-component sensor protein [K07640; EC 2.7.13.3]
* CSSP291_19105: DNA-binding transcriptional regulator CpxR [K07662]
* CSSP291_16285: EnvZ/OmpR regulon moderator [K25864]
* CSSP291_09375: sensor protein RstB [K07639; EC 2.7.13.3]
* CSSP291_09360: DNA-binding transcriptional regulator RstA [K07661]
* CSSP291_14705: serine endoprotease [K04771; EC 3.4.21.107]
* CSSP291_15455: sensory histidine kinase CreC [K07641; EC 2.7.13.3]
* CSSP291_15460: DNA-binding response regulator CreB [K07663]
* CSSP291_05430: signal transduction histidine-protein kinase BaeS [K07642; EC 2.7.13.3]
* CSSP291_05425: DNA-binding transcriptional regulator BaeR [K07664]
* CSSP291_05450: multidrug efflux system subunit MdtA [K07799]
* CSSP291_05445: multidrug efflux system subunit MdtB [K07788]
* CSSP291_05440: multidrug efflux system subunit MdtC [K07789]
* CSSP291_05435: transporter [K18326]
* CSSP291_03830: aminoglycoside/multidrug efflux system [K18324]
* CSSP291_16595: sensor protein BasS/PmrB [K07643; EC 2.7.13.3]
* CSSP291_16590: DNA-binding transcriptional regulator BasR [K07771]
* CSSP291_21063: copper resistant sensor kinase PcoS [K07644; EC 2.7.13.3]
* CSSP291_21163: sensor kinase CusS [K07644; EC 2.7.13.3]
* CSSP291_21073: Transcriptional regulatory protein pcoR [K07665]
* CSSP291_21158: DNA-binding transcriptional activator CusR [K07665]
* CSSP291_21153: copper/silver efflux system outer membrane protein CusC [K07796]
* CSSP291_21148: periplasmic copper-binding protein [K07810]
* CSSP291_21143: copper/silver efflux system membrane fusion protein CusB [K07798]
* CSSP291_21138: Cu(I)/Ag(I) efflux system membrane protein CusA [K07787]
* CSSP291_06550: transcriptional activator FlhD [K02403]
* CSSP291_06555: transcriptional activator FlhC [K02402]
* CSSP291_06325: hypothetical protein [K02406]
* CSSP291_11645: flagellin domain-containing protein [K02406]
* fliA (CSSP291_06390): flagellar biosynthesis sigma factor [K02405]
* CSSP291_06560: flagellar motor protein MotA [K02556]
* CSSP291_12500: sensor protein KdpD [K07646; EC 2.7.13.3]
* CSSP291_12505: KDP operon transcriptional regulatory protein KdpE [K07667]
* CSSP291_12485: potassium-transporting ATPase subunit A [K01546]
* CSSP291_12490: potassium-transporting ATPase subunit B [K01547; EC 7.2.2.6]
* CSSP291_12495: potassium-transporting ATPase subunit C [K01548]
* CSSP291_12480: K+-transporting ATPase, F subunit [K01545]
* CSSP291_16730: aerobic respiration control sensor protein ArcB [K07648; EC 2.7.13.3]
* CSSP291_15445: two-component response regulator [K07773]
* CSSP291_04850: hypothetical protein [K07649; EC 2.7.13.3]
* CSSP291_04845: transcriptional regulatory protein TctD [K07774]
* CSSP291_04830: hypothetical protein [K07793]
* CSSP291_04835: tricarboxylate transport protein TctB [K07794]
* CSSP291_04840: tricarboxylate transport protein TctC [K07795]
* CSSP291_18385: Chromosomal replication initiator protein dnaA [K02313]
* CSSP291_07495: outer membrane receptor FepA [K19611]
* CSSP291_12875: outer membrane receptor FepA [K19611]
* CSSP291_01425: Sensor kinase CitA [K07700; EC 2.7.13.3]
* CSSP291_01420: transcriptional regulatory protein CitB [K07702]
* CSSP291_01440: [citrate [pro-3S]-lyase] ligase [K01910; EC 6.2.1.22]
* CSSP291_01445: citrate lyase subunit gamma [K01646]
* CSSP291_01450: citrate lyase subunit beta [K01644; EC 4.1.3.34]
* CSSP291_01455: citrate lyase subunit alpha [K01643; EC 2.8.3.10]
* CSSP291_01460: holo-ACP synthase CitX [K05964; EC 2.7.7.61]
* CSSP291_01465: 2-(5''-triphosphoribosyl)-3'-dephosphocoenzyme-A synthase [K05966; EC 2.4.2.52]
* CSSP291_06505: anaerobic C4-dicarboxylate transporter [K07792]
* CSSP291_14205: malate dehydrogenase [K00027; EC 1.1.1.38]
* CSSP291_03835: transcriptional regulator NarP [K07685]
* narH (CSSP291_07365): nitrate reductase A subunit beta [K00371; EC 1.7.5.1, 1.7.99.-]
* narI (CSSP291_07375): nitrate reductase A subunit gamma [K00374; EC 1.7.5.1, 1.7.99.-]
* CSSP291_07370: nitrate reductase molybdenum cofactor assembly chaperone NarJ [K00373]
* CSSP291_00735: fumarate reductase flavoprotein subunit [K00244; EC 1.3.5.1]
* CSSP291_00730: fumarate reductase iron-sulfur subunit [K00245; EC 1.3.5.1]
* CSSP291_00725: fumarate reductase subunit C [K00246]
* CSSP291_00720: fumarate reductase subunit D [K00247]
* rcsF (CSSP291_14535): outer membrane lipoprotein [K06080]
* CSSP291_04900: hybrid sensory kinase in two-component regulatory system with RcsB and YojN [K07677; EC 2.7.13.3]
* CSSP291_04910: phosphotransfer intermediate protein in two-component regulatory system with RcsBC [K07676; EC 2.7.13.3]
* rcsA (CSSP291_05895): colanic acid capsular biosynthesis activation protein A [K07781]
* CSSP291_04905: transcriptional regulator RcsB [K07687]
* CSSP291_02630: hybrid sensory histidine kinase BarA [K07678; EC 2.7.13.3]
* CSSP291_06435: response regulator [K07689]
* CSSP291_06425: DNA-binding transcriptional activator SdiA [K07782]
* CSSP291_02880: carbon storage regulator [K03563]
* CSSP291_08960: hypothetical protein [K01467; EC 3.5.2.6]
* CSSP291_06600: hypothetical protein [K27078]
* CSSP291_06585: hypothetical protein [K27078]
* CSSP291_06580: hypothetical protein [K27078]
* CSSP291_06590: type 1 pili usher pathway chaperone CsuC [K07346]
* CSSP291_18880: hypothetical protein [K07346]
* CSSP291_06595: type 1 pili usher protein CsuD [K07347]
* CSSP291_12035: hypothetical protein [K07347]
* CSSP291_10930: hypothetical protein [K07347]
* CSSP291_17625: hypothetical protein [K07347]
* CSSP291_13295: hypothetical protein [K07347]
* CSSP291_18875: hypothetical protein [K07347]
* CSSP291_14690: PII uridylyl-transferase [K00990; EC 2.7.7.59]
* CSSP291_03495: nitrogen regulatory protein P-II 1 [K04751]
* glnL (CSSP291_18745): nitrogen regulation protein NR(II) [K07708; EC 2.7.13.3]
* glnG (CSSP291_18740): nitrogen regulation protein NR(I) [K07712]
* glnA (CSSP291_18755): glutamine synthetase [K01915; EC 6.3.1.2]
* CSSP291_02345: acyltransferase [K00626; EC 2.3.1.9]
* CSSP291_19505: C4-dicarboxylate transporter DctA [K11103]
* CSSP291_16695: RNA polymerase factor sigma-54 [K03092]
* CSSP291_03480: sensory histidine kinase GlrK [K07711; EC 2.7.13.3]
* CSSP291_03490: response regulator GlrR [K07715]
* CSSP291_06615: chemotaxis methyltransferase CheR [K00575; EC 2.1.1.80]
* CSSP291_00870: methyl-accepting chemotaxis protein II [K03406]
* CSSP291_05365: methyl-accepting chemotaxis protein II [K03406]
* CSSP291_02830: methyl-accepting chemotaxis citrate transducer [K03406]
* CSSP291_07345: hypothetical protein [K03406]
* CSSP291_10465: methyl-accepting chemotaxis sensory transducer [K03406]
* CSSP291_13390: methyl-accepting chemotaxis receptor protein [K03406]
* CSSP291_17645: hypothetical protein [K03406]
* CSSP291_20948: hypothetical protein [K03406]
* CSSP291_15735: methyl-accepting chemotaxis protein I [K05874]
* CSSP291_00935: hypothetical protein [K05874]
* CSSP291_08705: hypothetical protein [K05874]
* CSSP291_01105: methyl-accepting chemotaxis sensory transducer [K05874]
* CSSP291_01530: hypothetical protein [K05875]
* CSSP291_20678: hypothetical protein [K05875]
* CSSP291_06605: methyl-accepting chemotaxis protein II [K05875]
* CSSP291_16190: methyl-accepting chemotaxis protein II [K05875]
* CSSP291_09025: hypothetical protein [K05875]
* CSSP291_08350: hypothetical protein [K05876]
* CSSP291_10420: hypothetical protein [K05876]
* CSSP291_09140: hypothetical protein [K05876]
* CSSP291_16195: hypothetical protein [K03776]
* CSSP291_06575: purine-binding chemotaxis protein [K03408]
* CSSP291_06570: chemotaxis protein CheA [K03407; EC 2.7.13.3]
* CSSP291_06625: chemotaxis regulatory protein CheY [K03413]
* CSSP291_06620: chemotaxis-specific protein-glutamate methyltransferase [K03412; EC 3.1.1.61, 3.5.1.44]
* CSSP291_10380: chemotaxis protein CheV [K03415]
* CSSP291_12655: glutamate/aspartate transport ATP-binding protein GltL [K10004; EC 7.4.2.1]
* CSSP291_12650: glutamate/aspartate transport system permease GltK [K10002]
* CSSP291_12645: glutamate/aspartate ABC transporter permease GltJ [K10003]
* CSSP291_12640: glutamate and aspartate transporter subunit [K10001]
* CSSP291_20160: DNA-binding transcriptional dual regulator Crp [K10914]
* CSSP291_07665: enoyl-CoA hydratase [K13816]
* CSSP291_08710: glutaminase [K01425; EC 3.5.1.2]
* CSSP291_09235: cytochrome bd-I oxidase subunit I [K00425; EC 7.1.1.7]
* CSSP291_12355: cytochrome d terminal oxidase subunit 1 [K00425; EC 7.1.1.7]
* CSSP291_14025: hypothetical protein [K00425; EC 7.1.1.7]
* CSSP291_09240: cytochrome D ubiquinol oxidase, subunit II 1 [K00426; EC 7.1.1.7]
* CSSP291_12350: cytochrome d ubiquinol oxidase subunit 2 [K00426; EC 7.1.1.7]
* CSSP291_14030: cytochrome d ubiquinol oxidase subunit II [K00426; EC 7.1.1.7]
* CSSP291_12345: cyd operon protein YbgT [K00424; EC 7.1.1.7]
* tolC (CSSP291_01920): outer membrane channel protein [K12340]
* CSSP291_05320: hypothetical protein [K12340]
* CSSP291_05500: polysaccharide export protein Wza [K01991]
* CSSP291_05505: tyrosine phosphatase [K25307; EC 3.1.3.48]
* CSSP291_05510: tyrosine kinase [K16692; EC 2.7.10.3]
* CSSP291_17460: UDP-N-acetylglucosamine 2-epimerase [K01791; EC 5.1.3.14]
* wecC (CSSP291_17455): UDP-N-acetyl-D-mannosamine dehydrogenase [K02472; EC 1.1.1.336]
* CSSP291_12210: acyl-CoA thioesterase [K01051; EC 3.1.1.11]
* CSSP291_10780: anti-sigma28 factor FlgM [K02398]

Compounds on the reference map, across all species:
Oxygen; Orthophosphate; L-Glutamate; D-Glucose; Manganese; Oxaloacetate; Zinc cation; Succinate; L-Aspartate; L-Glutamine; Copper; Nitrite; D-Glucose 6-phosphate; Fumarate; (S)-Malate; Citrate; Acetoacetate; CO; Potassium cation; Nitrate; Hydrogen; Nickel; Magnesium cation; Ubiquinone; Nitric oxide; L-Noradrenaline; Nitrogen; L-Adrenaline; Menaquinone; L-Fucose; Trimethylamine N-oxide; Bacitracin; Tetrathionate; (3R)-3-Hydroxydodecanoyl-[acyl-carrier protein]; 2-Demethylmenaquinone; Fe-enterobactin; Vancomycin; Lead; Polymyxin B; N-(3-(S)-Hydroxybutyryl)homoserine lactone; 3-Hydroxy-palmitic acid methyl ester; Ramoplanin A2; Colistin sulfate; Fe3+; AI-2; 3',5'-Cyclic diGMP; CAI-1; 12-Methyltetradecanoic acid; cis-11-Methyl-2-dodecenoic acid; AIP-1; CSP; AIP-2; AIP-3; AIP-4; AgrD1 peptide

Name of this pathway: Two-component system - Cronobacter sakazakii Sp291
KEGG pathway csz02020
Class: Environmental Information Processing > Signal transduction

Two-component signal transduction systems enable bacteria to sense, respond, and adapt to changes in their environment or in their intracellular state. Each two-component system consists of a sensor protein-histidine kinase (HK) and a response regulator (RR). In the prototypical two-component pathway, the sensor HK phosphorylates its own conserved His residue in response to a signal(s) in the environment. Subsequently, the phosphoryl group of HK is transferred onto a specific Asp residue on the RR. The activated RR can then effect changes in cellular physiology, often by regulating gene expression. Two-component pathways thus often enable cells to sense and respond to stimuli by inducing changes in transcription.

Related pathways:
* Oxidative phosphorylation; Peptidoglycan biosynthesis; Nitrogen metabolism; Bacterial chemotaxis; Flagellar assembly; Bacterial secretion system
